One subsystem of filtered-Reactions.tbl (DriesClose/Validation-PaRMMoSaHN), a genome-scale metabolic model of an organism or community that the file does not name: 7 reactions and 3 genes.

reaction | equation | compartment | EC | gene rule | PMID
L-Aspartate:2-oxoglutarate aminotransferase | 2-Oxoglutarate + L-Aspartate <=> L-Glutamate + Oxaloacetate | cytosol | 2.6.1.1 | EGBHEG_00200 or EGBHEG_09735 or EGBHEG_10665 | -
L-Phenylalanine:2-oxoglutarate aminotransferase | 2-Oxoglutarate + L-Phenylalanine <=> L-Glutamate + Phenylpyruvate | cytosol | 2.6.1.1, 2.6.1.57, 2.6.1.27 | EGBHEG_00200 or EGBHEG_09735 or EGBHEG_10665 | -
L-Tyrosine:2-oxoglutarate aminotransferase | 2-Oxoglutarate + L-Tyrosine <=> L-Glutamate + p-hydroxyphenylpyruvate | cytosol | 2.6.1.1 | EGBHEG_00200 or EGBHEG_09735 or EGBHEG_10665 | -
L-Cysteine:2-oxoglutarate aminotransferase | 2-Oxoglutarate + L-Cysteine <=> L-Glutamate + Mercaptopyruvate | cytosol | 2.6.1.1 | EGBHEG_00200 or EGBHEG_09735 or EGBHEG_10665 | -
L-Cysteate:2-oxoglutarate aminotransferase | 2-Oxoglutarate + L-Cysteate <=> L-Glutamate + 3-Sulfopyruvate | cytosol | 2.6.1.1 | EGBHEG_00200 or EGBHEG_09735 or EGBHEG_10665 | -
3-Sulfino-L-alanine:2-oxoglutarate aminotransferase | 2-Oxoglutarate + 3-Sulfinoalanine <=> L-Glutamate + 3-Sulfinopyruvate | cytosol | 2.6.1.1 | EGBHEG_00200 or EGBHEG_09735 or EGBHEG_10665 | -
L-erythro-4-Hydroxyglutamate:2-oxoglutarate aminotransferase | 2-Oxoglutarate + (2S,4R)-2-amino-4-hydroxypentanedioate <=> L-Glutamate + (2R)-2-hydroxy-4-oxopentanedioate | cytosol | 2.6.1.1 | EGBHEG_00200 or EGBHEG_09735 or EGBHEG_10665 | -

Genes: EGBHEG_00200, EGBHEG_09735, EGBHEG_10665

Subsystem: (R)-cysteate degradation